De Novo Triacylglycerol Biosynthesis TG(21:0/21:0/i-20:0) (SMP0035480, PW036382)

Organism: Homo sapiens
Category: Metabolic

Summary
A triglyceride (TG, triacylglycerol, TAG, or triacylglyceride) is an ester derived from glycerol and three fatty acids. Triglycerides are the main constituents of body fat in humans and other animals, as well as vegetable fat. They are also present in the blood to enable the bidirectional transference of adipose fat and blood glucose from the liver, and are a major component of human skin oils. (Wikipedia) De novo biosynthesis of triglycerides is also known as the phosphatidic acid pathway, and it is mainly associated with the liver and adipose tissue. All membrane-localized enzymes are coloured dark green in the image. First, dihydroxyacetone phosphate (or glycerone phosphate) from glycolysis is used by the cytosolic enzyme glycerol-3-phosphate dehydrogenase [NAD(+)] to synthesize sn-glycerol 3-phosphate. Second, the mitochondrial outer membrane enzyme glycerol-3-phosphate acyltransferase esterifies an acyl-group to the sn-1 position of sn-glycerol 3-phosphate to form 1-acyl-sn-glycerol 3-phosphate (lysophosphatidic acid or LPA). The next three steps are localized to the endoplasmic reticulum membrane. The enzyme 1-acyl-sn-glycerol-3-phosphate acyltransferase converts LPA into phosphatidic acid (1,2-diacyl-sn-glycerol 3-phosphate) by esterifying an acyl-group to the sn-2 position of the glycerol backbone. Next, magnesium-dependent phosphatidate phosphatase catalyzes the conversion of phosphatidic acid into diacylglycerol. Last, the enzyme diacylglycerol O-acyltransferase synthesizes triacylglycerol from diacylglycerol and a fatty acyl-CoA.

Reactions
1. NADH + Dihydroxyacetone phosphate + Hydrogen Ion => NAD + Glycerol 3-phosphate; catalysed by Glycerol-3-phosphate dehydrogenase [NAD(+)], cytoplasmic (GPD1)
2. Heneicosanoyl-CoA + Glycerol 3-phosphate => Coenzyme A + LPA(21:0/0:0); catalysed by Glycerol-3-phosphate acyltransferase 1, mitochondrial (GPAM)
3. Heneicosanoyl-CoA + LPA(21:0/0:0) => Coenzyme A + PA(21:0/21:0); catalysed by 1-acyl-sn-glycerol-3-phosphate acyltransferase alpha (AGPAT1)
4. Water + PA(21:0/21:0) => Phosphate + DG(21:0/21:0/0:0); catalysed by Phosphatidate phosphatase LPIN1 (LPIN1)
5. Isoeicosanoyl-CoA + DG(21:0/21:0/0:0) => Coenzyme A + TG(21:0/21:0/i-20:0); catalysed by Diacylglycerol O-acyltransferase 1 (DGAT1)

Linked pathways
Glycolysis via Dihydroxyacetone phosphate

Proteins
Glycerol-3-phosphate acyltransferase 1, mitochondrial (GPAM, Q9HCL2); Glycerol-3-phosphate dehydrogenase [NAD(+)], cytoplasmic (GPD1, P21695); 1-acyl-sn-glycerol-3-phosphate acyltransferase alpha (AGPAT1, Q99943); Diacylglycerol O-acyltransferase 1 (DGAT1, O75907); Phosphatidate phosphatase LPIN1 (LPIN1, Q14693)

Metabolites
Coenzyme A; DG(21:0/21:0/0:0); Dihydroxyacetone phosphate; Glycerol 3-phosphate; Heneicosanoyl-CoA; Hydrogen Ion; Isoeicosanoyl-CoA; LPA(21:0/0:0); NAD; NADH; PA(21:0/21:0); Phosphate; TG(21:0/21:0/i-20:0); Water

References
PMID 18238778, PMID 21873652, PMID 16214399, PMID 8944226, PMID 24549054, PMID 7772607, PMID 14702039, PMID 17974005